One subsystem of AGORA2 Lactobacillus rhamnosus LRHMDP3, a genome-scale metabolic model of Lactobacillus rhamnosus LRHMDP3, version 2.01: 11 reactions and 22 genes.
Reactions are grouped by the subsystem they have in other AGORA2 strains.

reaction | equation | compartment | EC | gene rule | PMID
2-Hydroxybutyrate:NAD+ Oxidoreductase | 2-Hydroxybutyrate + NAD+ ⇌ 2-Oxobutanoate + H+ + NADH | cytoplasm | 1.1.1.27 | WP_005715082.1 or EL173_RS12990 [WP_003662706.1] or LRHMDP3_RS11400 or LRHMDP3_RS05035 or LRHMDP3_RS04735 or LRHMDP3_RS08830 | -
2-Oxobutanoate formate lyase | 2-Oxobutanoate + CoA → Formate + Propanoyl-CoA | cytoplasm | 2.3.1.54 | LRHMDP3_RS00055 | -
Propanoyl-CoA:acetyl-CoA C-acyltransferase | choloyl-CoA(4-) + Propanoyl-CoA ⇌ 3alpha,7alpha,12alpha-trihydroxy-24-oxo-5beta-cholestan-26-oyl-CoA(4-) + CoA | cytoplasm | - | LRHMDP3_RS10410 | -
Phosphate acetyltransferase | phosphate + Propanoyl-CoA → CoA + Propanoyl phosphate | cytoplasm | 2.3.1.8 | LRHMDP3_RS06905 or WP_005715992.1 | -
Propionate kinase | ADP + Propanoyl phosphate ⇌ ATP + Propionate | cytoplasm | 2.7.2.1 | WP_005716307.1 or LRHMDP3_RS06095 or LRHMDP3_RS09745 or WP_032954371.1 | -
S 2 Methyl 3 oxopropanoyl CoA pyruvate carboxyltransferase | (S)-methylmalonyl-CoA(5-) + Pyruvate ⇌ Oxaloacetate + Propanoyl-CoA | cytoplasm | - | LRHMDP3_RS01210 or WP_005713889.1 | -
Malonyl CoA pyruvate carboxytransferase | Malonyl-CoA + Pyruvate ⇌ Acetyl-CoA + Oxaloacetate | cytoplasm | - | WP_005713889.1 or LRHMDP3_RS01210 | -
Acetoacetyl Coenzyme A:Acetate Coa-Transferase | Acetoacetate + ATP + CoA → Acetoacetyl-CoA + AMP + Diphosphate | cytoplasm | 6.2.1.16 | unknown gene and (WP_005716602.1 or LRHMDP3_RS02585) | -
ATP:branched-chain-fatty-acid 1-phosphotransferase | ATP + H+ + Isobutyrate, 2-Methylpropanoate ⇌ 2-Methylpropanoyl phosphate + ADP | cytoplasm | - | WP_005684716.1 | -
(S)-Methylmalonyl-CoA hydrolase | H2O + (S)-methylmalonyl-CoA(5-) ⇌ Methylmalonate + CoA + H+ | cytoplasm | - | LRHMDP3_RS04600 | -
3-Oxopropanoate:NADP+ oxidoreductase (decarboxylating, CoA-acetylating) | CoA + 3-oxopropanoate + NADP+ ⇌ H+ + Malonyl-CoA + NADPH | cytoplasm | - | LRHMDP3_RS10070 or WP_005710900.1 | -

Subsystem: Propanoate metabolism